Pantothenate and CoA biosynthesis in Mediterraneibacter gnavus
Subsystem of Ruminococcus_gnavus (ChildrenGutMicrobialGEMs), a genome-scale metabolic model of Mediterraneibacter gnavus. It holds 11 reactions.

- ATP + PAN <-> ADP + 4-phosphopantothenate in the cyrosol. ATP:pantothenate 4'-phosphotransferase (EC 2.7.1.33), no gene assigned.
- CTP + L-Cysteine + 4-phosphopantothenate -> PPi + CMP + (R)-4'-Phosphopantothenoyl-L-cysteine in the cyrosol. phosphopantothenate-cysteine ligase (EC 6.3.2.5), no gene assigned.
- H+ + (R)-4'-Phosphopantothenoyl-L-cysteine -> CO2 + Phosphopantetheine in the cyrosol. N-[(R)-4'-Phosphopantothenoyl]-L-cysteine carboxy-lyase (EC 4.1.1.36), no gene assigned.
- ATP + Phosphopantetheine <-> PPi + Dephospho-CoA in the cyrosol. ATP:pantetheine-4'-phosphate adenylyltransferase (EC 2.7.7.3), no gene assigned.
- ATP + Dephospho-CoA -> ADP + CoA in the cyrosol. ATP:dephospho-CoA 3'-phosphotransferase (EC 2.7.1.24), encoded by unknown gene.
- Phosphopantetheine + apo-ACP -> H2O + ACP in the cyrosol. [Acyl-carrier-protein] 4'-pantetheine-phosphohydrolase (EC 3.1.4.14), encoded by unknown gene.
- ATP + L-Cysteine + 4-phosphopantothenate -> PPi + (R)-4'-Phosphopantothenoyl-L-cysteine + AMP in the cyrosol. 4 Phosphopantothenate L cysteine ligase (EC 6.3.2.5), no gene assigned.
- H+ + NADPH + ALCTT <-> NADP + 2,3-Dihydroxy-isovalerate in the cyrosol. 2,3-Dihydroxy-3-methylbutanoate:NADP+ oxidoreductase (isomerizing) (EC 1.1.1.86), no gene assigned.
- 2,3-Dihydroxy-isovalerate -> H2O + 3-Methyl-2-oxobutanoate in the cyrosol. 2,3-Dihydroxy-3-methylbutanoate hydro-lyase (EC 4.2.1.9), no gene assigned.
- H2O + 3-Methyl-2-oxobutanoate + 5-10-Methylenetetrahydrofolate <-> Tetrahydrofolate + 2-Dehydropantoate in the cyrosol. 5,10-Methylenetetrahydrofolate:3-methyl-2-oxobutanoate (EC 2.1.2.11), no gene assigned.
- NADP + Pantoate <-> H+ + NADPH + 2-Dehydropantoate in the cyrosol. Pantoate NADP 2 oxidoreductase (EC 1.1.1.169), no gene assigned.